# Degradation of aromatic compounds - Janthinobacterium tructae
KEGG pathway jas01220
Organism: Janthinobacterium tructae (Prokaryotes > Bacteria > Betaproteobacteria > Janthinobacterium)
Derived from the reference map by orthology, which does not show that the pathway is active here.
Class: Pathway map

Microorganisms are known to be capable of degrading diverse chemical substances including man-made chemicals in the environment that are mostly aromatic compounds. This diagram illustrates combination patterns of reaction modules for biodegradation of aromatic compounds, consisting of three main types of ring dihydroxylation modules, followed by meta- or ortho-cleavage modules, together with an optional preprocessing module for converting methyl group to carboxyl group on the aromatic ring.

Benzoate degradation, benzoate => catechol / methylbenzoate => methylcatechol (module M00551, complete in this genome)
1. Benzoate => (1R,6S)-1,6-Dihydroxycyclohexa-2,4-diene-1-carboxylate. Benzoate + NADH + H+ + Oxygen <=> (1R,6S)-1,6-Dihydroxycyclohexa-2,4-diene-1-carboxylate + NAD+ (R05621, EC 1.14.12.10). Catalysed by benzoate/toluate 1,2-dioxygenase subunit alpha: benA (FJQ89_23195); benzoate/toluate 1,2-dioxygenase subunit beta: benB (FJQ89_23190); benzoate/toluate 1,2-dioxygenase reductase component: FJQ89_23185.
2. (1R,6S)-1,6-Dihydroxycyclohexa-2,4-diene-1-carboxylate => Catechol. (1R,6S)-1,6-Dihydroxycyclohexa-2,4-diene-1-carboxylate + NAD+ <=> Catechol + NADH + CO2 + H+ (R00813, EC 1.3.1.25). Catalysed by dihydroxycyclohexadiene carboxylate dehydrogenase: FJQ89_23180.
3. New starting compound: Toluate => cis-1,2-Dihydroxy-4-methylcyclohexa-3,5-diene-1-carboxylate. Toluate + Oxygen + NADH + H+ <=> cis-1,2-Dihydroxy-4-methylcyclohexa-3,5-diene-1-carboxylate + NAD+ (R05290, EC 1.14.12.-). Catalysed by benzoate/toluate 1,2-dioxygenase subunit alpha: benA; benzoate/toluate 1,2-dioxygenase subunit beta: benB; benzoate/toluate 1,2-dioxygenase reductase component: FJQ89_23185.
4. cis-1,2-Dihydroxy-4-methylcyclohexa-3,5-diene-1-carboxylate => 4-Methylcatechol. cis-1,2-Dihydroxy-4-methylcyclohexa-3,5-diene-1-carboxylate + NAD+ <=> 4-Methylcatechol + CO2 + NADH + H+ (R05292, EC 1.3.1.67). Catalysed by dihydroxycyclohexadiene carboxylate dehydrogenase: FJQ89_23180.
5. New starting compound: o-Toluate => 1,2-Dihydroxy-6-methylcyclohexa-3,5-dienecarboxylate. o-Toluate + Oxygen + NADH + H+ <=> 1,2-Dihydroxy-6-methylcyclohexa-3,5-dienecarboxylate + NAD+ (R05428, EC 1.14.12.-). Catalysed by benzoate/toluate 1,2-dioxygenase subunit alpha: benA; benzoate/toluate 1,2-dioxygenase subunit beta: benB; benzoate/toluate 1,2-dioxygenase reductase component: FJQ89_23185.
6. 1,2-Dihydroxy-6-methylcyclohexa-3,5-dienecarboxylate => 2,3-Dihydroxytoluene. 1,2-Dihydroxy-6-methylcyclohexa-3,5-dienecarboxylate + NAD+ <=> 2,3-Dihydroxytoluene + NADH + CO2 + H+ (R05314, EC 1.3.1.68). Catalysed by dihydroxycyclohexadiene carboxylate dehydrogenase: FJQ89_23180.
7. New starting compound: m-Methylbenzoate => 1,6-Dihydroxy-5-methylcyclohexa-2,4-dienecarboxylate. m-Methylbenzoate + NADH + Oxygen + H+ <=> 1,6-Dihydroxy-5-methylcyclohexa-2,4-dienecarboxylate + NAD+ (R05665, EC 1.14.12.-). Catalysed by benzoate/toluate 1,2-dioxygenase subunit alpha: benA; benzoate/toluate 1,2-dioxygenase subunit beta: benB; benzoate/toluate 1,2-dioxygenase reductase component: FJQ89_23185.
8. 1,6-Dihydroxy-5-methylcyclohexa-2,4-dienecarboxylate => 2,3-Dihydroxytoluene. 1,6-Dihydroxy-5-methylcyclohexa-2,4-dienecarboxylate + NAD+ <=> 2,3-Dihydroxytoluene + CO2 + NADH + H+ (R05309, EC 1.3.1.-). Catalysed by dihydroxycyclohexadiene carboxylate dehydrogenase: FJQ89_23180.

Catechol ortho-cleavage, catechol => 3-oxoadipate (module M00568, complete in this genome)
1. Catechol => cis,cis-Muconate. Catechol + Oxygen <=> cis,cis-Muconate (R00817, EC 1.13.11.1). Catalysed by catechol 1,2-dioxygenase: catA (FJQ89_23200).
2. cis,cis-Muconate <=> (S)-5-Oxo-2,5-dihydrofuran-2-acetate (R06989, EC 5.5.1.1). Catalysed by muconate cycloisomerase: FJQ89_23210.
3. (S)-5-Oxo-2,5-dihydrofuran-2-acetate <=> 2-Oxo-2,3-dihydrofuran-5-acetate (R06990, EC 5.3.3.4). Catalysed by muconolactone D-isomerase: catC (FJQ89_23205).
4. 2-Oxo-2,3-dihydrofuran-5-acetate => 3-Oxoadipate. 2-Oxo-2,3-dihydrofuran-5-acetate + H2O <=> 3-Oxoadipate (R02991, EC 3.1.1.24). Catalysed by 3-oxoadipate enol-lactonase: pcaD (FJQ89_23175).

Further reactions
trans-3-Hydroxycinnamate => trans-2,3-Dihydroxycinnamate. trans-3-Hydroxycinnamate + Oxygen + NADH + H+ <=> trans-2,3-Dihydroxycinnamate + H2O + NAD+ (R06787, EC 1.14.13.127). Catalysed by 3-(3-hydroxy-phenyl)propionate hydroxylase: FJQ89_05985.
4-Methylcatechol => 3-Methyl-cis,cis-hexadienedioate. 4-Methylcatechol + Oxygen <=> 3-Methyl-cis,cis-hexadienedioate (R05299, EC 1.13.11.1). Catalysed by catechol 1,2-dioxygenase: catA.
3-Methyl-cis,cis-hexadienedioate <=> 3-Methylmuconolactone (R09229, EC 5.5.1.1). Catalysed by muconate cycloisomerase: FJQ89_23210.
Toluate => cis-1,2-Dihydroxy-4-methylcyclohexa-3,5-diene-1-carboxylate. Toluate + Oxygen + NADPH + H+ <=> cis-1,2-Dihydroxy-4-methylcyclohexa-3,5-diene-1-carboxylate + NADP+ (R05291, EC 1.14.12.-). Catalysed by benzoate/toluate 1,2-dioxygenase subunit alpha: benA; benzoate/toluate 1,2-dioxygenase subunit beta: benB; benzoate/toluate 1,2-dioxygenase reductase component: FJQ89_23185.
cis-1,2-Dihydroxy-4-methylcyclohexa-3,5-diene-1-carboxylate => 4-Methylcatechol. cis-1,2-Dihydroxy-4-methylcyclohexa-3,5-diene-1-carboxylate + NADP+ <=> 4-Methylcatechol + CO2 + NADPH + H+ (R05293, EC 1.3.1.67). Catalysed by dihydroxycyclohexadiene carboxylate dehydrogenase: FJQ89_23180.
2-Carboxy-2,5-dihydro-5-oxofuran-2-acetate => 2-Oxo-2,3-dihydrofuran-5-acetate. 2-Carboxy-2,5-dihydro-5-oxofuran-2-acetate <=> 2-Oxo-2,3-dihydrofuran-5-acetate + CO2 (R03470, EC 4.1.1.44). Catalysed by 4-carboxymuconolactone decarboxylase: FJQ89_15245.
Benzoate => (1R,6S)-1,6-Dihydroxycyclohexa-2,4-diene-1-carboxylate. Benzoate + NADPH + H+ + Oxygen <=> (1R,6S)-1,6-Dihydroxycyclohexa-2,4-diene-1-carboxylate + NADP+ (R05622, EC 1.14.12.10). Catalysed by benzoate/toluate 1,2-dioxygenase subunit alpha: benA; benzoate/toluate 1,2-dioxygenase subunit beta: benB; benzoate/toluate 1,2-dioxygenase reductase component: FJQ89_23185.
Phenol => 4-Hydroxybenzoate. 4-Hydroxybenzoate <=> Phenol + CO2 (R01238, EC 4.1.1.61). Catalysed by flavin prenyltransferase: FJQ89_17820.
epsilon-Caprolactone => 6-Hydroxyhexanoic acid. epsilon-Caprolactone + H2O <=> 6-Hydroxyhexanoic acid (R03751, EC 3.1.1.17). Catalysed by gluconolactonase: FJQ89_24525.
3-(3-Hydroxyphenyl)propanoic acid => 3-(2,3-Dihydroxyphenyl)propanoate. 3-(3-Hydroxyphenyl)propanoic acid + Oxygen + NADH + H+ <=> 3-(2,3-Dihydroxyphenyl)propanoate + H2O + NAD+ (R06786, EC 1.14.13.127). Catalysed by 3-(3-hydroxy-phenyl)propionate hydroxylase: FJQ89_05985.
1-Hydroxymethylnaphthalene => 1-Naphthaldehyde. 1-Hydroxymethylnaphthalene + NAD+ <=> 1-Naphthaldehyde + NADH + H+ (R06917, EC 1.1.1.1). Catalysed by S-(hydroxymethyl)glutathione dehydrogenase / alcohol dehydrogenase: FJQ89_21170, FJQ89_22170; alcohol dehydrogenase, propanol-preferring: FJQ89_02740, FJQ89_04980.
(2-Naphthyl)methanol => 2-Naphthaldehyde. (2-Naphthyl)methanol + NAD+ <=> 2-Naphthaldehyde + NADH + H+ (R06927, EC 1.1.1.1). Catalysed by S-(hydroxymethyl)glutathione dehydrogenase / alcohol dehydrogenase: FJQ89_21170, FJQ89_22170; alcohol dehydrogenase, propanol-preferring: FJQ89_02740, FJQ89_04980.
2-Fluorobenzoate => 6-Fluorocyclohexadiene-cis,cis-1,2-diol-1-carboxylate. 2-Fluorobenzoate + NADH + H+ + Oxygen <=> 6-Fluorocyclohexadiene-cis,cis-1,2-diol-1-carboxylate + NAD+ (R08101, EC 1.14.12.10). Catalysed by benzoate/toluate 1,2-dioxygenase subunit alpha: benA; benzoate/toluate 1,2-dioxygenase subunit beta: benB; benzoate/toluate 1,2-dioxygenase reductase component: FJQ89_23185.
3-Fluorobenzoate => 5-Fluorocyclohexadiene-cis,cis-1,2-diol-1-carboxylate. 3-Fluorobenzoate + NADH + H+ + Oxygen <=> 5-Fluorocyclohexadiene-cis,cis-1,2-diol-1-carboxylate + NAD+ (R08109, EC 1.14.12.10). Catalysed by benzoate/toluate 1,2-dioxygenase subunit alpha: benA; benzoate/toluate 1,2-dioxygenase subunit beta: benB; benzoate/toluate 1,2-dioxygenase reductase component: FJQ89_23185.
5-Fluorocyclohexadiene-cis,cis-1,2-diol-1-carboxylate => 4-Fluorocatechol. 5-Fluorocyclohexadiene-cis,cis-1,2-diol-1-carboxylate + NAD+ <=> 4-Fluorocatechol + NADH + CO2 + H+ (R08112, EC 1.3.1.25). Catalysed by dihydroxycyclohexadiene carboxylate dehydrogenase: FJQ89_23180.
4-Fluorobenzoate => 4-Fluorocyclohexadiene-cis,cis-1,2-diol-1-carboxylate. 4-Fluorobenzoate + NADH + H+ + Oxygen <=> 4-Fluorocyclohexadiene-cis,cis-1,2-diol-1-carboxylate + NAD+ (R08110, EC 1.14.12.10). Catalysed by benzoate/toluate 1,2-dioxygenase subunit alpha: benA; benzoate/toluate 1,2-dioxygenase subunit beta: benB; benzoate/toluate 1,2-dioxygenase reductase component: FJQ89_23185.
4-Fluorocyclohexadiene-cis,cis-1,2-diol-1-carboxylate => 4-Fluorocatechol. 4-Fluorocyclohexadiene-cis,cis-1,2-diol-1-carboxylate + NAD+ <=> 4-Fluorocatechol + NADH + CO2 + H+ (R08113, EC 1.3.1.25). Catalysed by dihydroxycyclohexadiene carboxylate dehydrogenase: FJQ89_23180.

Modules complete in this genome
Benzoate degradation, benzoate => catechol / methylbenzoate => methylcatechol (M00551)
Catechol ortho-cleavage, catechol => 3-oxoadipate (M00568)
